tetradecanoate biosynthesis (mitochondria) in Phaeodactylum tricornutum
Subsystem of 16bestgem Phaeodactylum tricornutum, a genome-scale metabolic model of Phaeodactylum tricornutum. It holds 25 reactions and 20 genes.

1. acetoacetyl-[acyl-carrier protein] reductase (RXN-9514)
   an acetoacetyl-[acp] + NADPH + H+ -> a (3R)-3-hydroxybutanoyl-[acp] + NADP+  (cytosol)
   Genes: (PHATRDRAFT_12303) or (PHATRDRAFT_11021) or (PHATRDRAFT_16379 and PHATRDRAFT_54688 and PHATRDRAFT_52058) or (PHATRDRAFT_13073) or (PHATRDRAFT_44908) or (PHATRDRAFT_43519) or (PHATRDRAFT_25521 and PHATRDRAFT_35939)

2. (3R)-3-hydroxybutanoyl-[acyl-carrier-protein] hydratase (4.2.1.58-RXN)
   a (3R)-3-hydroxybutanoyl-[acp] -> H2O + a (2E)-but-2-enoyl-[acp]  (cytosol)
   Genes: PHATRDRAFT_55157 and PHATRDRAFT_bd1143

3. crotonyl-[acyl-carrier protein] reductase (NADP) (RXN-9515)
   a (2E)-but-2-enoyl-[acp] + NADPH + H+ -> a butanoyl-[acp] + NADP+  (cytosol)
   Genes: (PHATRDRAFT_10068) or (PHATRDRAFT_47536)

4. 3-oxoacyl-[acyl-carrier-protein] synthase (RXN-9648)
   a butanoyl-[acp] + malonyl-CoA + H+ -> CO2 + CoA + a 3-oxohexanoyl-[acp]  (cytosol)
   Genes: (PHATRDRAFT_18940 and PHATRDRAFT_37367) or (PHATRDRAFT_52648) or (PHATRDRAFT_18940) or (PHATRDRAFT_41238) or (PHATRDRAFT_38977)

5. 3-hydroxyhexanoyl-[acyl-carrier protein] reductase (RXN-9518)
   a 3-oxohexanoyl-[acp] + NADPH + H+ -> a (3R)-3-hydroxyhexanoyl-[acp] + NADP+  (cytosol)
   Genes: (PHATRDRAFT_12303) or (PHATRDRAFT_16379 and PHATRDRAFT_54688 and PHATRDRAFT_52058) or (PHATRDRAFT_11021) or (PHATRDRAFT_13073) or (PHATRDRAFT_25521 and PHATRDRAFT_35939) or (PHATRDRAFT_43519) or (PHATRDRAFT_44908)

6. 3R-hydroxyacyl-[acyl carrier protein] dehydrase (RXN-9520)
   a (3R)-3-hydroxyhexanoyl-[acp] -> a (2E)-hex-2-enoyl-[acp] + H2O  (cytosol)
   Genes: PHATRDRAFT_55157 and PHATRDRAFT_bd1143

7. trans hex-2-enoyl-[acp] reductase (RXN-9521)
   a (2E)-hex-2-enoyl-[acp] + NADPH + H+ -> a hexanoyl-[acp] + NADP+  (cytosol)
   Genes: (PHATRDRAFT_10068) or (PHATRDRAFT_47536)

8. 3-oxoacyl-[acyl-carrier-protein] synthase (RXN-9650)
   a hexanoyl-[acp] + malonyl-CoA + H+ -> a 3-oxooctanoyl-[acp] + CO2 + CoA  (cytosol)
   Genes: (PHATRDRAFT_18940 and PHATRDRAFT_37367) or (PHATRDRAFT_52648) or (PHATRDRAFT_18940) or (PHATRDRAFT_41238) or (PHATRDRAFT_38977)

9. 3-oxo-octanoyl-[acyl-carrier protein] reductase (RXN-9524)
   a 3-oxooctanoyl-[acp] + NADPH + H+ -> a (3R)-3-hydroxyoctanoyl-[acp] + NADP+  (cytosol)
   Genes: (PHATRDRAFT_11021) or (PHATRDRAFT_12303) or (PHATRDRAFT_13073) or (PHATRDRAFT_44908) or (PHATRDRAFT_16379 and PHATRDRAFT_54688 and PHATRDRAFT_52058) or (PHATRDRAFT_43519) or (PHATRDRAFT_25521 and PHATRDRAFT_35939)

10. 3R-hydroxyacyl-[acyl carrier protein] dehydrase (4.2.1.59-RXN)
   a (3R)-3-hydroxyoctanoyl-[acp] -> a (2E)-oct-2-enoyl-[acp] + H2O  (cytosol)
   Genes: PHATRDRAFT_55157 and PHATRDRAFT_bd1143

11. trans oct-2-enoyl-[acyl-carrier protein] reductase (RXN-9526)
   a (2E)-oct-2-enoyl-[acp] + NADPH + H+ -> an octanoyl-[acp] + NADP+  (cytosol)
   Genes: (PHATRDRAFT_10068) or (PHATRDRAFT_47536)

12. 3-oxoacyl-[acyl-carrier-protein] synthase (RXN-9651)
   an octanoyl-[acp] + malonyl-CoA + H+ -> a 3-oxodecanoyl-[acp] + CO2 + CoA  (cytosol)
   Genes: (PHATRDRAFT_52648) or (PHATRDRAFT_18940 and PHATRDRAFT_37367) or (PHATRDRAFT_18940) or (PHATRDRAFT_41238) or (PHATRDRAFT_38977)

13. 3-oxo-decanoyl-[acyl-carrier protein] reductase (RXN-9528)
   a 3-oxodecanoyl-[acp] + NADPH + H+ -> a (3R)-3-hydroxydecanoyl-[acp] + NADP+  (cytosol)
   Genes: (PHATRDRAFT_12303) or (PHATRDRAFT_11021) or (PHATRDRAFT_16379 and PHATRDRAFT_54688 and PHATRDRAFT_52058) or (PHATRDRAFT_43519) or (PHATRDRAFT_13073) or (PHATRDRAFT_25521 and PHATRDRAFT_35939) or (PHATRDRAFT_44908)

14. 3R-hydroxyacyl-[acyl carrier protein] dehydrase (RXN-9655)
   a (3R)-3-hydroxydecanoyl-[acp] -> a (2E)-dec-2-enoyl-[acp] + H2O  (cytosol)
   Genes: PHATRDRAFT_55157 and PHATRDRAFT_bd1143

15. trans-Δ2-decenoyl-[acp]reductase (RXN-9530)
   a (2E)-dec-2-enoyl-[acp] + NADPH + H+ -> a decanoyl-[acp] + NADP+  (cytosol)
   Genes: (PHATRDRAFT_10068) or (PHATRDRAFT_47536)

16. 3-oxoacyl-[acyl-carrier-protein] synthase (RXN-9652)
   a decanoyl-[acp] + malonyl-CoA + H+ -> a 3-oxododecanoyl-[acp] + CO2 + CoA  (cytosol)
   Genes: (PHATRDRAFT_18940 and PHATRDRAFT_37367) or (PHATRDRAFT_52648) or (PHATRDRAFT_18940) or (PHATRDRAFT_41238) or (PHATRDRAFT_38977)

17. 3-oxo-dodecanoyl-[acyl-carrier protein] reductase (RXN-9532)
   a 3-oxododecanoyl-[acp] + NADPH + H+ -> a (3R)-3-hydroxydodecanoyl-[acp] + NADP+  (cytosol)
   Genes: (PHATRDRAFT_11021) or (PHATRDRAFT_13073) or (PHATRDRAFT_12303) or (PHATRDRAFT_44908) or (PHATRDRAFT_16379 and PHATRDRAFT_54688 and PHATRDRAFT_52058) or (PHATRDRAFT_43519) or (PHATRDRAFT_25521 and PHATRDRAFT_35939)

18. 3R-hydroxyacyl-[acyl carrier protein] dehydrase (RXN-9533)
   a (3R)-3-hydroxydodecanoyl-[acp] -> a (2E)-dodec-2-enoyl-[acp] + H2O  (cytosol)
   Genes: PHATRDRAFT_55157 and PHATRDRAFT_bd1143

19. trans dodec-2-enoyl-[acyl-carrier protein] reductase (RXN-9534)
   a (2E)-dodec-2-enoyl-[acp] + NADPH + H+ -> a dodecanoyl-[acp] + NADP+  (cytosol)
   Genes: (PHATRDRAFT_10068) or (PHATRDRAFT_47536)

20. Dodecanoyl-[acyl-carrier-protein] hydrolase (3.1.2.21-RXN)
   a dodecanoyl-[acp] + H2O -> a soluble [acyl-carrier protein] + laurate + H+  (cytosol)
   Genes: PHATRDRAFT_6834

21. 3-oxoacyl-[acyl-carrier-protein] synthase (RXN-9653)
   a dodecanoyl-[acp] + malonyl-CoA + H+ -> a 3-oxotetradecanoyl-[acp] + CO2 + CoA  (cytosol)
   Genes: (PHATRDRAFT_18940 and PHATRDRAFT_37367) or (PHATRDRAFT_52648) or (PHATRDRAFT_18940) or (PHATRDRAFT_41238) or (PHATRDRAFT_38977)

22. 3-oxo-meristoyl-[acyl-carrier protein] reductase (RXN-9536)
   a 3-oxotetradecanoyl-[acp] + NADPH + H+ -> a (3R)-3-hydroxytetradecanoyl-[acp] + NADP+  (cytosol)
   Genes: (PHATRDRAFT_12303) or (PHATRDRAFT_11021) or (PHATRDRAFT_16379 and PHATRDRAFT_54688 and PHATRDRAFT_52058) or (PHATRDRAFT_43519) or (PHATRDRAFT_13073) or (PHATRDRAFT_25521 and PHATRDRAFT_35939) or (PHATRDRAFT_44908)

23. 3R-hydroxyacyl-[acyl carrier protein] dehydrase (RXN-9537)
   a (3R)-3-hydroxytetradecanoyl-[acp] -> a (2E)-tetradec-2-enoyl-[acp] + H2O  (cytosol)
   Genes: PHATRDRAFT_55157 and PHATRDRAFT_bd1143

24. trans tetradec-2-enoyl-[acyl-carrier-protein] reductase (RXN-9538)
   a (2E)-tetradec-2-enoyl-[acp] + NADPH + H+ -> a myristoyl-[acp] + NADP+  (cytosol)
   Genes: (PHATRDRAFT_10068) or (PHATRDRAFT_47536)

25. myristoyl-ACP hydrolase activity (RXN-10727)
   a myristoyl-[acp] + H2O -> a soluble [acyl-carrier protein] + tetradecanoate + H+  (cytosol)
   Genes: PHATRDRAFT_6834

Genes: PHATRDRAFT_6834, PHATRDRAFT_55157, PHATRDRAFT_bd1143, PHATRDRAFT_12303, PHATRDRAFT_11021, PHATRDRAFT_16379, PHATRDRAFT_54688, PHATRDRAFT_52058, PHATRDRAFT_13073, PHATRDRAFT_44908, PHATRDRAFT_43519, PHATRDRAFT_25521, PHATRDRAFT_35939, PHATRDRAFT_10068, PHATRDRAFT_47536, PHATRDRAFT_18940, PHATRDRAFT_37367, PHATRDRAFT_52648, PHATRDRAFT_41238, PHATRDRAFT_38977